Branched-Chain Amino Acid Biosynthesis in Francisella tularensis subsp. novicida U112
Subsystem of Francisella_tularensis_subsp._novicida_U112_SEED_model (yw595/SEED), a genome-scale metabolic model of Francisella tularensis subsp. novicida U112. It holds 12 reactions and 8 genes.

- NAD + 3-Isopropylmalate ⇌ NADH + H+ + 2-isopropyl-3-oxosuccinate in the cytosol. 3-Isopropylmalate:NAD+ oxidoreductase (EC 1.1.1.85), encoded by peg.58.
- NADP + 2,3-Dihydroxy-3-methylvalerate ⇌ NADPH + H+ + (R)-3-Hydroxy-3-methyl-2-oxopentanoate in the cytosol. (R)-2,3-Dihydroxy-3-methylpentanoate:NADP+ oxidoreductase (EC 1.1.1.86), encoded by peg.1030.
- 2-Aceto-2-hydroxybutanoate ⇌ (R)-3-Hydroxy-3-methyl-2-oxopentanoate in the cytosol. (S)-2-Aceto-2-hydroxybutanoate:NADP+ oxidoreductase (isomerizing) (EC 1.1.1.86), encoded by peg.1030.
- ALCTT ⇌ 2-Oxo-3-hydroxyisovalerate in the cytosol. 2-Acetolactate methylmutase (EC 5.4.99.3), encoded by peg.1030.
- NADP + 2,3-Dihydroxy-isovalerate ⇌ NADPH + H+ + 2-Oxo-3-hydroxyisovalerate in the cytosol. (R)-2,3-Dihydroxy-3-methylbutanoate:NADP+ oxidoreductase (EC 1.1.1.86), encoded by peg.1030.
- 3-Isopropylmalate ⇌ H2O + 2-Isopropylmaleate in the cytosol. 3-Isopropylmalate hydro-lyase (EC 4.2.1.33), encoded by peg.59 and peg.60.
- 2-Isopropylmalate ⇌ H2O + 2-Isopropylmaleate in the cytosol. 2-Isopropylmalate hydro-lyase (EC 4.2.1.33), encoded by peg.59 and peg.60.
- 2,3-Dihydroxy-isovalerate → H2O + 3-Methyl-2-oxobutanoate in the cytosol. 2,3-Dihydroxy-3-methylbutanoate hydro-lyase (EC 4.2.1.9), encoded by peg.1033.
- H2O + Acetyl-CoA + 3-Methyl-2-oxobutanoate → CoA + H+ + 2-Isopropylmalate in the cytosol. 3-Carboxy-3-hydroxy-4-methylpentanoate 3-methyl-2-oxobutanoate-lyase (EC 4.1.3.12), encoded by peg.61.
- 2,3-Dihydroxy-3-methylvalerate → H2O + 3MOP in the cytosol. (R)-2,3-Dihydroxy-3-methylpentanoate hydro-lyase (EC 4.2.1.9), encoded by peg.1033.
- TPP + ALCTT ⇌ Pyruvate + 2-Hydroxyethyl-ThPP in the cytosol. 2-Acetolactate pyruvate-lyase (carboxylating) (EC 2.2.1.6), encoded by peg.1031 and peg.1032.
- 2-Oxobutyrate + 2-Hydroxyethyl-ThPP ⇌ TPP + 2-Aceto-2-hydroxybutanoate in the cytosol. (S)-2-Aceto-2-hydroxybutanoate pyruvate-lyase (carboxylating) (EC 2.2.1.6), encoded by peg.1031 and peg.1032.